Fructose and mannose metabolism in an organism or community that the file does not name
Subsystem of AspWSBS2006 (maureencarey/paradigm), a genome-scale metabolic model of an organism or community that the file does not name. It holds 3 reactions and 2 genes.
The model file names no subsystems; reactions are grouped by the subsystem or pathway that their identifiers have in BiGG, VMH, KEGG or MetaCyc, so a group may be only a fragment of its pathway.

reaction | equation | compartment | EC | gene rule | PMID
MPAKI: D-mannose-6-phosphate aldose-ketose-isomerase | D-Mannose 6-phosphate -> Beta-D-Fructose 6-phosphate | cytosol | 5.3.1.8 | A8A55_0577-t41_1-p1 | -
MAN1PT: Mannose 1 phosphate guanylyltransferase | GTP + H+ + D-Mannose 1-phosphate -> GDP-D-mannose + Diphosphate | cytosol | 2.7.7.13 | A8A55_1087-t41_1-p1 | -
FBA2: D Fructose 1 phosphate D glyceraldehyde 3 phosphate lyase | D-Fructose 1-phosphate -> Dihydroxyacetone phosphate + D-Glyceraldehyde | cytosol | 4.1.2.13 | - | -